One subsystem of Psychrobacter_sp_S10_bc08_testmultiplegenomes (TheMEMOLab/SalmonMicrobialGenomeAtlas_SMGA), a genome-scale metabolic model of an organism or community that the file does not name: 34 reactions and 27 genes.

- N-Acetyl-D-glucosamine(anhydrous)N-Acetylmuramyl-tripeptide + Water => L-alanine-D-glutamate-meso-2,6-diaminoheptanedioate + N-Acetyl-D-glucosamine(anhydrous)N-Acetylmuramic acid in the cytosol. N-Acetyl-D-glucosamine(anhydrous)N-Acetylmuramyl-tripeptide amidase, encoded by Psychrobacter_sp._S10_bc08__testmultiplegenomes.RAST.CDS.1307 or (Psychrobacter_sp._S10_bc08__testmultiplegenomes.RAST.CDS.555 or Psychrobacter_sp._S10_bc08__testmultiplegenomes.RAST.CDS.554 or Psychrobacter_sp._S10_bc08__testmultiplegenomes.RAST.CDS.2351).
- applipoprotein + phosphatidylethanolamine (dihexadecanoyl, n-C16:0) <=> 2-Acyl-sn-glycero-3-phosphoethanolamine (n-C16:0) + proton + Lipoprotein in the cytosol. apolipoprotein N-acyltransferase (phosphatidylethanolamine, periplasm), encoded by Psychrobacter_sp._S10_bc08__testmultiplegenomes.RAST.CDS.1029 or Psychrobacter_sp._S10_bc08__testmultiplegenomes.RAST.CDS.2875.
- applipoprotein + Phosphatidylglycerol (dihexadecanoyl, n-C16:0) <=> 2-Acyl-sn-glycero-3-phosphoglycerol (n-C16:0) + proton + Lipoprotein in the cytosol. apolipoprotein N-acyltransferase (phosphatidylglycerol, periplasm), encoded by Psychrobacter_sp._S10_bc08__testmultiplegenomes.RAST.CDS.1029 or Psychrobacter_sp._S10_bc08__testmultiplegenomes.RAST.CDS.2875.
- 1,6-anhydrous-N-Acetylmuramyl-tripeptide + Water => L-alanine-D-glutamate-meso-2,6-diaminoheptanedioate + 1,6-anhydrous-N-Acetylmuramate in the cytosol. anhydrous-N-Acetylmuramyl-tripeptide amidase, encoded by Psychrobacter_sp._S10_bc08__testmultiplegenomes.RAST.CDS.1307 or (Psychrobacter_sp._S10_bc08__testmultiplegenomes.RAST.CDS.555 or Psychrobacter_sp._S10_bc08__testmultiplegenomes.RAST.CDS.2351 or Psychrobacter_sp._S10_bc08__testmultiplegenomes.RAST.CDS.554).
- 1,6-anhydrous-N-Acetylmuramate + ATP + Water => N-acetylmuramate 6-phosphate + ADP + proton in the cytosol. 1,6-anhydrous-N-Acetylmuramate kinase, encoded by Psychrobacter_sp._S10_bc08__testmultiplegenomes.RAST.CDS.1037.
- 1,6-anhydrous-N-Acetylmuramyl-tetrapeptide + Water => L-alanine-D-glutamate-meso-2,6-diaminoheptanedioate-D-alanine + 1,6-anhydrous-N-Acetylmuramate in the cytosol. anhydrous-N-Acetylmuramyl-tetrapeptide amidase, encoded by Psychrobacter_sp._S10_bc08__testmultiplegenomes.RAST.CDS.1307 or (Psychrobacter_sp._S10_bc08__testmultiplegenomes.RAST.CDS.555 or Psychrobacter_sp._S10_bc08__testmultiplegenomes.RAST.CDS.554 or Psychrobacter_sp._S10_bc08__testmultiplegenomes.RAST.CDS.2351).
- L-alanine-D-glutamate-meso-2,6-diaminoheptanedioate-D-alanine + ATP + UDP-N-acetylmuramate => ADP + proton + hydrogenphosphate + UDP-N-acetylmuramoyl-L-alanyl-D-gamma-glutamyl-meso-2,6-diaminopimelate-D-alanine in the cytosol. UDP-N-acetylmuramate:L-alanyl-gamma-D-glutamyl-meso-diaminopimelate-D-alanine ligase, encoded by Psychrobacter_sp._S10_bc08__testmultiplegenomes.RAST.CDS.768.
- Water + UDP-N-acetylmuramoyl-L-alanyl-D-gamma-glutamyl-meso-2,6-diaminopimelate-D-alanine => D-alanine + UDP-N-acetylmuramoyl-L-alanyl-D-gamma-glutamyl-meso-2,6-diaminopimelate in the cytosol. UDP-N-acetylmuramoyl-L-alanyl-D-gamma-glutamyl-meso-2,6-diaminopimelate-D-alanine L,D-carboxypeptidase, encoded by Psychrobacter_sp._S10_bc08__testmultiplegenomes.RAST.CDS.1919.
- Water + two disacharide linked murein units, pentapeptide crosslinked tetrapeptide (A2pm->D-ala) (middle of chain) <=> D-alanine + two disacharide linked murein units, tetrapeptide corsslinked tetrapeptide (A2pm->D-ala) (middle of chain) in the cytosol. murein D,D-carboxypeptidase (murein5px4p) (periplasm), encoded by Psychrobacter_sp._S10_bc08__testmultiplegenomes.RAST.CDS.6 or Psychrobacter_sp._S10_bc08__testmultiplegenomes.RAST.CDS.297.
- Water + two linked disacharide pentapeptide and tetrapeptide murein units (uncrosslinked, middle of chain) <=> D-alanine + two linked disacharide tetrapeptide murein units (uncrosslinked, middle of chain) in the cytosol. murein D,D-carboxypeptidase (murein5p4p) (periplasm), encoded by Psychrobacter_sp._S10_bc08__testmultiplegenomes.RAST.CDS.297 or Psychrobacter_sp._S10_bc08__testmultiplegenomes.RAST.CDS.6.
- D-Alanyl-D-alanine + ATP + UDP-N-acetylmuramoyl-L-alanyl-D-gamma-glutamyl-meso-2,6-diaminopimelate => ADP + proton + hydrogenphosphate + UDP-N-acetylmuramoyl-L-alanyl-D-glutamyl-meso-2,6-diaminopimeloyl-D-alanyl-D-alanine in the cytosol. UDP-N-acetylmuramoyl-L-alanyl-D-glutamyl-meso-2,6-diaminopimeloyl-D-alanyl-D-alanine synthetase (EC 6.3.2.10), encoded by Psychrobacter_sp._S10_bc08__testmultiplegenomes.RAST.CDS.935.
- Undecaprenyl phosphate + UDP-N-acetylmuramoyl-L-alanyl-D-glutamyl-meso-2,6-diaminopimeloyl-D-alanyl-D-alanine => Undecaprenyl-diphospho-N-acetylmuramoyl-L-alanyl-D-glutamyl-meso-2,6-diaminopimeloyl-D-alanyl-D-alanine + UMP in the cytosol. phospho-N-acetylmuramoyl-pentapeptide-transferase (meso-2,6-diaminopimelate) (EC 2.7.8.13), encoded by Psychrobacter_sp._S10_bc08__testmultiplegenomes.RAST.CDS.936.
- UDP-N-acetyl-alpha-D-glucosamine(2-) + Undecaprenyl-diphospho-N-acetylmuramoyl-L-alanyl-D-glutamyl-meso-2,6-diaminopimeloyl-D-alanyl-D-alanine => proton + Undecaprenyl-diphospho-N-acetylmuramoyl-(N-acetylglucosamine)-L-ala-D-glu-meso-2,6-diaminopimeloyl-D-ala-D-ala + UDP in the cytosol. UDP-N-acetylglucosamine-N-acetylmuramyl-(pentapeptide)pyrophosphoryl-undecaprenol N-acetylglucosamine transferase (EC 2.4.1.227), encoded by Psychrobacter_sp._S10_bc08__testmultiplegenomes.RAST.CDS.1313.
- ATP + Ammonium + Undecaprenyl-diphospho-N-acetylmuramoyl-(N-acetylglucosamine)-L-ala-D-glu-meso-2,6-diaminopimeloyl-D-ala-D-ala => ADP + proton + hydrogenphosphate + Undecaprenyl-diphospho-N-acetylmuramoyl-(N-acetylglucosamine)-L-alanyl-D-glutaminyl-meso-2,6-diaminopimeloyl-D-alanyl-D-alanine in the cytosol. glutamine synthetase (uaagmda) (EC 6.3.1.2), encoded by Psychrobacter_sp._S10_bc08__testmultiplegenomes.RAST.CDS.2165.
- Peptidoglycan polymer (n-1 subunits) + proton + Undecaprenyl-diphospho-N-acetylmuramoyl-(N-acetylglucosamine)-L-ala-D-glu-meso-2,6-diaminopimeloyl-D-ala-D-ala => Peptidoglycan polymer (n subunits) + Carbon dioxide + Undecaprenyl diphosphate in the cytosol. Peptidoglycan subunit synthesis, encoded by Psychrobacter_sp._S10_bc08__testmultiplegenomes.RAST.CDS.2765 or Psychrobacter_sp._S10_bc08__testmultiplegenomes.RAST.CDS.1144.
- Water + Undecaprenyl diphosphate => proton + hydrogenphosphate + Undecaprenyl phosphate in the cytosol. undecaprenyl-diphosphatase, encoded by Psychrobacter_sp._S10_bc08__testmultiplegenomes.RAST.CDS.1366.
- UDP-N-acetylmuramoyl-L-alanyl-gamma-D-glutamyl-L-lysyl-D-alanyl-D-alanine + Undecaprenyl phosphate => Undecaprenyl-diphospho-N-acetylmuramoyl-L-alanyl-gamma-D-glutamyl-L-lysyl-D-alanyl-D-alanine + UMP in the cytosol. phospho-N-acetylmuramoyl-pentapeptide-transferase (gamma-glutamate) (EC 2.7.8.13), encoded by Psychrobacter_sp._S10_bc08__testmultiplegenomes.RAST.CDS.936.
- Undecaprenyl-diphospho-N-acetylmuramoyl-L-alanyl-gamma-D-glutamyl-L-lysyl-D-alanyl-D-alanine + UDP-N-acetyl-alpha-D-glucosamine(2-) => proton + Undecaprenyl-diphospho-N-acetylmuramoyl-(N-acetylglucosamine)-L-alanyl-gamma-D-glutamyl-L-lysyl-D-alanyl-D-alanine + UDP in the cytosol. UDP-N-acetylglucosamine-N-acetylmuramyl-(pentapeptide)pyrophosphoryl-undecaprenol N-acetylglucosamine transferase (EC 2.4.1.227), encoded by Psychrobacter_sp._S10_bc08__testmultiplegenomes.RAST.CDS.1313.
- ATP + Ammonium + Undecaprenyl-diphospho-N-acetylmuramoyl-(N-acetylglucosamine)-L-alanyl-gamma-D-glutamyl-L-lysyl-D-alanyl-D-alanine => ADP + proton + hydrogenphosphate + Undecaprenyl-diphospho-N-acetylmuramoyl-(N-acetylglucosamine)-L-alanyl-D-isoglutaminyl-L-lysyl-D-alanyl-D-alanine in the cytosol. glutamine synthetase (uaaGgla) (EC 6.3.1.2, 6.3.5.-), encoded by Psychrobacter_sp._S10_bc08__testmultiplegenomes.RAST.CDS.2165.
- 45 UDP-N-acetyl-D-galactosamine(2-) + 45 UDP-D-glucuronate <=> 45 proton + teichuronic acid (GlcA + GalNac, 45 repeating unit) + 45 UDP + 45 UMP in the cytosol. teichuronic acid n=45 unlinked GalNAc-GlcA repeated, encoded by Psychrobacter_sp._S10_bc08__testmultiplegenomes.RAST.CDS.1966.
- N-Acetyl-beta-D-mannosaminyl-1,4-N-acetyl-D- glucosaminyldiphosphoundecaprenol + 45 CDPglycerol <=> 45 CMP + 45 proton + Prenol-45n teichoic acid in the cytosol. CDP-glycerol polyglycerophosphate glycerophosphotransferase, encoded by Psychrobacter_sp._S10_bc08__testmultiplegenomes.RAST.CDS.678.
- Acetyl-CoA + D-Glucosamine 1-phosphate => N-Acetyl-D-glucosamine 1-phosphate + Coenzyme A + proton in the cytosol. glucosamine-1-phosphate N-acetyltransferase (EC 2.3.1.157, 2.3.1.4), encoded by Psychrobacter_sp._S10_bc08__testmultiplegenomes.RAST.CDS.911 and Psychrobacter_sp._S10_bc08__testmultiplegenomes.RAST.CDS.911.
- ATP + Ammonium + Undecaprenyl-diphospho-N-acetylmuramoyl-(N-acetylglucosamine)-L-alanyl-D-glutamyl-L-lysyl-D-alanyl-D-alanine => ADP + proton + hydrogenphosphate + Undecaprenyl-diphospho-N-acetylmuramoyl-(N-acetylglucosamine)-L-alanyl-D-glutaminyl-L-lysyl-D-alanyl-D-alanine in the cytosol. glutamine synthetase (uaaAgld) (EC 6.3.1.2), encoded by Psychrobacter_sp._S10_bc08__testmultiplegenomes.RAST.CDS.2165.
- Glycerol 3-phosphate + fa6coa,Iso-C16:0 CoA Isohexadecanoyl-CoA <=> 1-hexadecanoyl-sn-glycerol 3-phosphate + Coenzyme A in the cytosol. Hexadecanoyl(palmitoyl)-glycerol-3-phosphate O-acyltransferase, encoded by Psychrobacter_sp._S10_bc08__testmultiplegenomes.RAST.CDS.643.
- Water + three disacharide linked murein units (tetrapeptide crosslinked tetrapeptide (A2pm->D-ala) & tetrapeptide corsslinked tetrapepti... <Preview truncated at 128 characters> <=> three disacharide linked murein units (tetrapeptide crosslinked tetrapeptide (A2pm->D-ala), one uncrosslinked tetrapaptide) (mid... <Preview truncated at 128 characters> in the cytosol. murein D,D-endopeptidase (murein4px4px4p) (periplasm), encoded by Psychrobacter_sp._S10_bc08__testmultiplegenomes.RAST.CDS.297 or Psychrobacter_sp._S10_bc08__testmultiplegenomes.RAST.CDS.6.
- D-Glucosamine 1-phosphate <=> D-Glucosamine 6-phosphate in the cytosol. phosphoglucosamine mutase (EC 5.4.2.10), encoded by Psychrobacter_sp._S10_bc08__testmultiplegenomes.RAST.CDS.2057.
- Glycerol 3-phosphate + Stearoyl-CoA (n-C18:0CoA) => 1-octadecanoyl-sn-glycerol 3-phosphate + Coenzyme A in the cytosol. Stearoyl-glycerol-3-phosphate O-acyltransferase, encoded by Psychrobacter_sp._S10_bc08__testmultiplegenomes.RAST.CDS.643.
- Glycerol 3-phosphate + Tetradecanoyl-CoA (n-C14:0CoA) <=> 1-tetradecanoyl-sn-glycerol 3-phosphate + Coenzyme A in the cytosol. Tetradecanoyl-CoA(myristoyl)-glycerol-3-phosphate O-acyltransferase, encoded by Psychrobacter_sp._S10_bc08__testmultiplegenomes.RAST.CDS.643.
- dTDP-4-dehydro-6-deoxy-alpha-D-glucose(2-) => dTDP-4-dehydro-6-deoxy-L-mannose(2-) in the cytosol. DTDP-4-Dehydrorhamnose 3, 5-Epimerase (EC 5.1.3.13), no gene assigned.
- D-Alanyl-D-alanine + ATP + UDP-N-acetylmuramoyl-L-alanyl-gamma-D-glutamyl-L-lysine <=> ADP + proton + hydrogenphosphate + UDP-N-acetylmuramoyl-L-alanyl-gamma-D-glutamyl-L-lysyl-D-alanyl-D-alanine in the cytosol. UDP-N-acetylmuramoyl-L-alanyl-D-glutamyl-L-lysine:alanyl-D-alanine, encoded by Psychrobacter_sp._S10_bc08__testmultiplegenomes.RAST.CDS.935.
- proton + Nicotinamide adenine dinucleotide phosphate - reduced + UDP-N-acetyl-3-O-(1-carboxyvinyl)-D-glucosamine => Nicotinamide adenine dinucleotide phosphate + UDP-N-acetylmuramate in the cytosol. UDP-N-acetylenolpyruvoylglucosamine reductase (EC 1.3.1.98), encoded by Psychrobacter_sp._S10_bc08__testmultiplegenomes.RAST.CDS.2133.
- L-alanine + ATP + UDP-N-acetylmuramate => ADP + proton + hydrogenphosphate + UDP-N-acetylmuramoyl-L-alanine in the cytosol. UDP-N-acetylmuramoyl-L-alanine synthetase (EC 6.3.2.8), encoded by Psychrobacter_sp._S10_bc08__testmultiplegenomes.RAST.CDS.1314.
- ATP + D-Glutamate + UDP-N-acetylmuramoyl-L-alanine => ADP + proton + hydrogenphosphate + UDP-N-acetylmuramoyl-L-alanyl-D-glutamate in the cytosol. UDP-N-acetylmuramoyl-L-alanyl-D-glutamate synthetase (EC 6.3.2.9), encoded by Psychrobacter_sp._S10_bc08__testmultiplegenomes.RAST.CDS.948.
- meso-2,6-Diaminoheptanedioate + ATP + UDP-N-acetylmuramoyl-L-alanyl-D-glutamate => ADP + proton + hydrogenphosphate + UDP-N-acetylmuramoyl-L-alanyl-D-gamma-glutamyl-meso-2,6-diaminopimelate in the cytosol. UDP-N-acetylmuramoyl-L-alanyl-D-glutamyl-meso-2,6-diaminopimelate synthetase (EC 6.3.2.13), encoded by Psychrobacter_sp._S10_bc08__testmultiplegenomes.RAST.CDS.934.

Genes: Psychrobacter_sp._S10_bc08__testmultiplegenomes.RAST.CDS.1307, Psychrobacter_sp._S10_bc08__testmultiplegenomes.RAST.CDS.555, Psychrobacter_sp._S10_bc08__testmultiplegenomes.RAST.CDS.554, Psychrobacter_sp._S10_bc08__testmultiplegenomes.RAST.CDS.2351, Psychrobacter_sp._S10_bc08__testmultiplegenomes.RAST.CDS.1029, Psychrobacter_sp._S10_bc08__testmultiplegenomes.RAST.CDS.2875, Psychrobacter_sp._S10_bc08__testmultiplegenomes.RAST.CDS.1037, Psychrobacter_sp._S10_bc08__testmultiplegenomes.RAST.CDS.678, Psychrobacter_sp._S10_bc08__testmultiplegenomes.RAST.CDS.911, Psychrobacter_sp._S10_bc08__testmultiplegenomes.RAST.CDS.2165, Psychrobacter_sp._S10_bc08__testmultiplegenomes.RAST.CDS.643, Psychrobacter_sp._S10_bc08__testmultiplegenomes.RAST.CDS.6, Psychrobacter_sp._S10_bc08__testmultiplegenomes.RAST.CDS.297, Psychrobacter_sp._S10_bc08__testmultiplegenomes.RAST.CDS.936, Psychrobacter_sp._S10_bc08__testmultiplegenomes.RAST.CDS.2765, Psychrobacter_sp._S10_bc08__testmultiplegenomes.RAST.CDS.1144, Psychrobacter_sp._S10_bc08__testmultiplegenomes.RAST.CDS.2057, Psychrobacter_sp._S10_bc08__testmultiplegenomes.RAST.CDS.1966, Psychrobacter_sp._S10_bc08__testmultiplegenomes.RAST.CDS.934, Psychrobacter_sp._S10_bc08__testmultiplegenomes.RAST.CDS.935, Psychrobacter_sp._S10_bc08__testmultiplegenomes.RAST.CDS.1313, Psychrobacter_sp._S10_bc08__testmultiplegenomes.RAST.CDS.948, Psychrobacter_sp._S10_bc08__testmultiplegenomes.RAST.CDS.1314, Psychrobacter_sp._S10_bc08__testmultiplegenomes.RAST.CDS.2133, Psychrobacter_sp._S10_bc08__testmultiplegenomes.RAST.CDS.1366, Psychrobacter_sp._S10_bc08__testmultiplegenomes.RAST.CDS.1919, Psychrobacter_sp._S10_bc08__testmultiplegenomes.RAST.CDS.768

Subsystem: Cell wall biosynthesis